NAD Salvage (SMP0403070)

Organism: Escherichia coli IAI39
Category: Metabolite Pathway / Metabolic
Propagated by homology from SMP0000850

Summary:
NAD molecules have a relatively short half-life. NAD can be degraded by enzymes, and the degraded NAD molecule can be recouped by NAD salvage cycles. NAD salvage cycles can be used for recycling degraded NAD products such as nicotinamide and nicotinamide D-ribonucleotide. NAD salvage cycles can also be used for absorption of exogenous NAD+. NAD reacts spontaneously with water resulting in the release of hydrogen ion, AMP and beta-nicotinamide D-ribonucleotide. This enzyme can either interact spontaneously with water resulting in the release of D-ribofuranose 5-phosphate, hydrogen ion and Nacinamide. On the other hand beta-nicotinamide D-ribonucleotide can also react with water through NMN amidohydrolase resulting in ammonium, and Nicotinate beta-D-ribonucleotide. Also it can interact with water spontaneously resulting in the release of phosphate resulting in a Nicotinamide riboside. Niacinamide interacts with water through a nicotinamidase resulting in a release of ammonium and nicotinic acid. Nicotinic acid interacts with water and phosphoribosyl pyrophosphate through an ATP driven nicotinate phosphoribosyltransferase resulting in the release of ADP, pyrophosphate and phosphate and nicotinate beta-D-ribonucleotide. Nicotinamide riboside interacts with an ATP driven NadR DNA-binding transcriptional repressor and NMN adenylyltransferase (Escherichia coli) resulting in a ADP, hydrogen ion and beta-nicotinamide D-ribonucleotide. The latter interacts with ATP and hydrogen ions through NadR DNA-binding transcriptional repressor and NMN adenylyltransferase resulting in pyrophosphate and NAD. Nicotinate beta-D-ribonucleotide is adenylated through the interaction with ATP and a hydrogen ion through a nicotinate-mononucleotide adenylyltransferase resulting in pyrophosphate and Nicotinic acid adenine dinucleotide. Nicotinic acid adenine dinucleotide interacts with L-glutamine and water through an ATP driven NAD synthease, NH3-dependent resulting in AMP, pyrophosphate, hydrogen ion, L-glutamic acid and NAD.